# Microbial metabolism in diverse environments - Rahnella aceris Y9602 (part 1 of 2)
KEGG pathway rah01120
Organism: Rahnella aceris Y9602 (Prokaryotes > Bacteria > Enterobacteria > Rahnella)
Genes are placed on KEGG's reference pathway by orthology. The organism may not use every step.
Class: Pathway map

[Pentose phosphate pathway (Pentose phosphate cycle) (module M00004, complete in this genome)]
1) beta-D-Glucose 6-phosphate <=> D-Glucono-1,5-lactone 6-phosphate. beta-D-Glucose 6-phosphate + NADP+ <=> D-Glucono-1,5-lactone 6-phosphate + NADPH + H+ (R02736, EC 1.1.1.363, 1.1.1.49). Catalysed by glucose-6-phosphate 1-dehydrogenase: Rahaq_1998. Alternatively: beta-D-Glucose 6-phosphate + NAD+ <=> D-Glucono-1,5-lactone 6-phosphate + NADH + H+ (R10907, EC 1.1.1.363). Catalysed by glucose-6-phosphate 1-dehydrogenase: Rahaq_1998.
2) D-Glucono-1,5-lactone 6-phosphate <=> 6-Phospho-D-gluconate. D-Glucono-1,5-lactone 6-phosphate + H2O <=> 6-Phospho-D-gluconate (R02035, EC 3.1.1.31). Catalysed by 6-phosphogluconolactonase: Rahaq_3108.
3) 6-Phospho-D-gluconate <=> D-Ribulose 5-phosphate. 6-Phospho-D-gluconate + NADP+ <=> D-Ribulose 5-phosphate + CO2 + NADPH + H+ (R01528, EC 1.1.1.44). Catalysed by 6-phosphogluconate dehydrogenase: Rahaq_1759. Alternatively: 6-Phospho-D-gluconate + NAD+ <=> D-Ribulose 5-phosphate + CO2 + NADH + H+ (R10221, EC 1.1.1.343). Catalysed by 6-phosphogluconate dehydrogenase: Rahaq_1759.
4) D-Ribulose 5-phosphate <=> D-Xylulose 5-phosphate (R01529, EC 5.1.3.1). Catalysed by ribulose-phosphate 3-epimerase: Rahaq_0272.
5) From the product of step 3: D-Ribulose 5-phosphate <=> D-Ribose 5-phosphate. D-Ribose 5-phosphate <=> D-Ribulose 5-phosphate (R01056, EC 5.3.1.6). Catalysed by ribose 5-phosphate isomerase A: Rahaq_3508.
6) D-Ribose 5-phosphate + D-Xylulose 5-phosphate <=> Sedoheptulose 7-phosphate + D-Glyceraldehyde 3-phosphate. Sedoheptulose 7-phosphate + D-Glyceraldehyde 3-phosphate <=> D-Ribose 5-phosphate + D-Xylulose 5-phosphate (R01641, EC 2.2.1.1). Catalysed by transketolase: Rahaq_1084, Rahaq_1249, Rahaq_1250, Rahaq_3521.
7) Sedoheptulose 7-phosphate + D-Glyceraldehyde 3-phosphate <=> D-Erythrose 4-phosphate + D-Fructose 6-phosphate (R08575, EC 2.2.1.2). Catalysed by transaldolase: Rahaq_1085, Rahaq_3794.
8) D-Erythrose 4-phosphate + D-Xylulose 5-phosphate <=> D-Fructose 6-phosphate + D-Glyceraldehyde 3-phosphate. D-Fructose 6-phosphate + D-Glyceraldehyde 3-phosphate <=> D-Erythrose 4-phosphate + D-Xylulose 5-phosphate (R01067, EC 2.2.1.1). Catalysed by transketolase: Rahaq_1084, Rahaq_1249, Rahaq_1250, Rahaq_3521.
9) D-Fructose 6-phosphate <=> alpha-D-Glucose 6-phosphate. alpha-D-Glucose 6-phosphate <=> D-Fructose 6-phosphate (R13199, EC 5.3.1.9). Catalysed by glucose-6-phosphate isomerase: Rahaq_4100.
10) alpha-D-Glucose 6-phosphate <=> beta-D-Glucose 6-phosphate (R02739, EC 5.1.3.15, 5.3.1.9). Catalysed by glucose-6-phosphate 1-epimerase: Rahaq_2048; glucose-6-phosphate isomerase: Rahaq_4100.

[Ascorbate degradation, ascorbate => D-xylulose-5P (module M00550, complete in this genome)]
1) Ascorbate <=> L-Ascorbate 6-phosphate. Protein N(pi)-phospho-L-histidine + Ascorbate <=> Protein histidine + L-Ascorbate 6-phosphate (R07671, EC 2.7.1.194). Catalysed by ascorbate PTS system EIIA or EIIAB component: Rahaq_0158, Rahaq_0218, Rahaq_1246; ascorbate PTS system EIIB component: Rahaq_0157, Rahaq_0217, Rahaq_1247; ascorbate PTS system EIIC component: Rahaq_0156, Rahaq_0216, Rahaq_1248, Rahaq_4755.
2) L-Ascorbate 6-phosphate <=> 3-Dehydro-L-gulonate 6-phosphate. L-Ascorbate 6-phosphate + H2O <=> 3-Dehydro-L-gulonate 6-phosphate (R07677, EC 3.1.1.-). Catalysed by L-ascorbate 6-phosphate lactonase: Rahaq_0215.
3) 3-Dehydro-L-gulonate 6-phosphate <=> L-Xylulose 5-phosphate. 3-Dehydro-L-gulonate 6-phosphate + H+ <=> L-Xylulose 5-phosphate + CO2 (R07125, EC 4.1.1.85). Catalysed by 3-dehydro-L-gulonate-6-phosphate decarboxylase: Rahaq_0219.
4) L-Xylulose 5-phosphate <=> L-Ribulose 5-phosphate. L-Ribulose 5-phosphate <=> L-Xylulose 5-phosphate (R03244, EC 5.1.3.22). Catalysed by L-ribulose-5-phosphate 3-epimerase: Rahaq_0220.
5) L-Ribulose 5-phosphate <=> D-Xylulose 5-phosphate (R05850, EC 5.1.3.4). Catalysed by L-ribulose-5-phosphate 4-epimerase: Rahaq_0221, Rahaq_2594.

[Galacturonate degradation, bacteria, galacturonate => pyruvate + glyceraldehyde-3P (module M00631, complete in this genome)]
1) D-Galacturonate <=> D-Tagaturonate (R01983, EC 5.3.1.12). Catalysed by glucuronate isomerase: Rahaq_3924.
2) D-Tagaturonate <=> D-Altronate. D-Altronate + NAD+ <=> D-Tagaturonate + NADH + H+ (R02555, EC 1.1.1.58). Catalysed by tagaturonate reductase: Rahaq_3923.
3) D-Altronate <=> 2-Dehydro-3-deoxy-D-gluconate. D-Altronate <=> 2-Dehydro-3-deoxy-D-gluconate + H2O (R01540, EC 4.2.1.7). Catalysed by altronate hydrolase: Rahaq_3922.
4) 2-Dehydro-3-deoxy-D-gluconate <=> 2-Dehydro-3-deoxy-6-phospho-D-gluconate. ATP + 2-Dehydro-3-deoxy-D-gluconate <=> ADP + 2-Dehydro-3-deoxy-6-phospho-D-gluconate (R01541, EC 2.7.1.45). Catalysed by 2-dehydro-3-deoxygluconokinase: Rahaq_0112.
5) 2-Dehydro-3-deoxy-6-phospho-D-gluconate <=> Pyruvate + D-Glyceraldehyde 3-phosphate. 2-Dehydro-3-deoxy-6-phospho-D-gluconate <=> D-Glyceraldehyde 3-phosphate + Pyruvate (R05605, EC 4.1.2.14). Catalysed by 2-dehydro-3-deoxyphosphogluconate aldolase / (4S)-4-hydroxy-2-oxoglutarate aldolase: Rahaq_1999, Rahaq_2350.

[Assimilatory sulfate reduction, sulfate => H2S (module M00176, complete in this genome)]
1) Sulfate <=> Adenylyl sulfate. ATP + Sulfate <=> Diphosphate + Adenylyl sulfate (R00529, EC 2.7.7.4). Catalysed by sulfate adenylyltransferase subunit 1: Rahaq_0677; sulfate adenylyltransferase subunit 2: Rahaq_0676.
2) Adenylyl sulfate <=> 3'-Phosphoadenylyl sulfate. ATP + Adenylyl sulfate <=> ADP + 3'-Phosphoadenylyl sulfate (R00509, EC 2.7.1.25). Catalysed by adenylylsulfate kinase: Rahaq_0678.
3) 3'-Phosphoadenylyl sulfate <=> Sulfite. Thioredoxin + 3'-Phosphoadenylyl sulfate <=> Thioredoxin disulfide + Sulfite + Adenosine 3',5'-bisphosphate (R02021, EC 1.8.4.8). Catalysed by phosphoadenosine phosphosulfate reductase: Rahaq_0673.
4) Sulfite <=> Hydrogen sulfide. Hydrogen sulfide + 3 NADP+ + 3 H2O <=> Sulfite + 3 NADPH + 3 H+ (R00858, EC 1.8.1.2). Catalysed by sulfite reductase (NADPH) flavoprotein alpha-component: Rahaq_0671; sulfite reductase (NADPH) hemoprotein beta-component: Rahaq_0672.

[Assimilatory nitrate reduction, nitrate => ammonia (module M00531, complete in this genome)]
1) Nitrate <=> Nitrite. Nitrite + Acceptor + H2O <=> Nitrate + Reduced acceptor (R00798, EC 1.7.99.-). Catalysed by nitrate reductase / nitrite oxidoreductase, alpha subunit: Rahaq_2442; nitrate reductase / nitrite oxidoreductase, beta subunit: Rahaq_2441; assimilatory nitrate reductase catalytic subunit: Rahaq_2387; nitrate reductase gamma subunit: Rahaq_2439.
2) Nitrite <=> Ammonia. Ammonia + 3 NAD+ + 2 H2O <=> Nitrite + 3 NADH + 3 H+ (R00787, EC 1.7.1.15, 1.7.1.4). Catalysed by nitrite reductase [NAD(P)H]: Rahaq_2388; nitrite reductase (NADH) large subunit: Rahaq_0277; nitrite reductase (NADH) small subunit: Rahaq_0276. Alternatively: Ammonia + 3 NADP+ + 2 H2O <=> Nitrite + 3 NADPH + 3 H+ (R00789, EC 1.7.1.4). Catalysed by nitrite reductase [NAD(P)H]: Rahaq_2388.

[Phosphate acetyltransferase-acetate kinase pathway, acetyl-CoA => acetate (module M00579, complete in this genome)]
1) Acetyl-CoA <=> Acetyl phosphate. Acetyl-CoA + Orthophosphate <=> CoA + Acetyl phosphate (R00230, EC 2.3.1.8). Catalysed by phosphate acetyltransferase: Rahaq_1251.
2) Acetyl phosphate <=> Acetate. ATP + Acetate <=> ADP + Acetyl phosphate (R00315, EC 2.7.2.1). Catalysed by acetate kinase: Rahaq_1252.

[CAM (Crassulacean acid metabolism), dark (module M00168, complete in this genome)]
1) Phosphoenolpyruvate + CO2 <=> Oxaloacetate. Orthophosphate + Oxaloacetate <=> H2O + Phosphoenolpyruvate + CO2 (R00345, EC 4.1.1.31). Catalysed by phosphoenolpyruvate carboxylase: Rahaq_4301.
2) Oxaloacetate <=> (S)-Malate. (S)-Malate + NAD+ <=> Oxaloacetate + NADH + H+ (R00342, EC 1.1.1.37). Catalysed by malate dehydrogenase: Rahaq_0465.

[Reductive citrate cycle (Arnon-Buchanan cycle) (module M00173, partly present)]
1) Acetyl-CoA <=> Pyruvate. 2 Reduced ferredoxin + Acetyl-CoA + CO2 + 2 H+ <=> 2 Oxidized ferredoxin + Pyruvate + CoA (R01196, EC 1.2.7.1). Catalysed by pyruvate-ferredoxin/flavodoxin oxidoreductase: Rahaq_2080. Alternatively: Pyruvate + CoA + Oxidized flavodoxin <=> Acetyl-CoA + CO2 + Reduced flavodoxin (R10866, EC 1.2.8.1). Catalysed by pyruvate-ferredoxin/flavodoxin oxidoreductase: Rahaq_2080.
2) Pyruvate <=> Phosphoenolpyruvate. ATP + Pyruvate + H2O <=> AMP + Phosphoenolpyruvate + Orthophosphate (R00199, EC 2.7.9.2). Catalysed by pyruvate, water dikinase: Rahaq_2805.
3) Phosphoenolpyruvate <=> Oxaloacetate. Reaction R00345 (Rahaq_4301), as in step 1 of module M00168.
4) Oxaloacetate <=> (S)-Malate. Reaction R00342 (Rahaq_0465), as in step 2 of module M00168.
5) (S)-Malate <=> Fumarate. (S)-Malate <=> Fumarate + H2O (R01082, EC 4.2.1.2). Catalysed by fumarate hydratase, class I: Rahaq_5029; fumarate hydratase, class II: Rahaq_2205.
6) Fumarate <=> Succinate. Quinone + Succinate <=> Hydroquinone + Fumarate (R02164, EC 1.3.5.1). Catalysed by succinate dehydrogenase flavoprotein subunit: Rahaq_3151; succinate dehydrogenase iron-sulfur subunit: Rahaq_3150; succinate dehydrogenase cytochrome b subunit: Rahaq_3153; succinate dehydrogenase membrane anchor subunit: Rahaq_3152; succinate dehydrogenase flavoprotein subunit: Rahaq_0413; succinate dehydrogenase iron-sulfur subunit: Rahaq_0412; succinate dehydrogenase subunit C: Rahaq_0411; succinate dehydrogenase subunit D: Rahaq_0410. Alternatively: Succinate + NAD+ <=> Fumarate + NADH + H+ (R00402, EC 1.3.1.6). Catalysed by fumarate reductase (NADH): Rahaq_2310, Rahaq_5031.
7) Succinate <=> Succinyl-CoA. ATP + Succinate + CoA <=> ADP + Orthophosphate + Succinyl-CoA (R00405, EC 6.2.1.5). Catalysed by succinyl-CoA synthetase alpha subunit: Rahaq_3146; succinyl-CoA synthetase beta subunit: Rahaq_3147.
8) Succinyl-CoA <=> 2-Oxoglutarate. Reaction R01197. No gene is listed for this step.
9) 2-Oxoglutarate <=> Isocitrate. Isocitrate + NADP+ <=> 2-Oxoglutarate + CO2 + NADPH + H+ (R00267, EC 1.1.1.42). Catalysed by isocitrate dehydrogenase: Rahaq_2919.
10) Isocitrate <=> cis-Aconitate. Isocitrate <=> cis-Aconitate + H2O (R01900, EC 4.2.1.3). Catalysed by aconitate hydratase: Rahaq_2603; aconitate hydratase 2 / 2-methylisocitrate dehydratase: Rahaq_3692.
11) cis-Aconitate <=> Citrate. Citrate <=> cis-Aconitate + H2O (R01325, EC 4.2.1.3). Catalysed by aconitate hydratase: Rahaq_2603; aconitate hydratase 2 / 2-methylisocitrate dehydratase: Rahaq_3692.
12) Citrate <=> (3S)-Citryl-CoA. Reaction R01322. No gene is listed for this step.
13) (3S)-Citryl-CoA <=> Oxaloacetate + Acetyl-CoA. Reaction R00354. No gene is listed for this step.

[Reductive pentose phosphate cycle (Calvin cycle) (module M00165, partly present)]
1) CO2 + D-Ribulose 1,5-bisphosphate <=> 3-Phospho-D-glycerate. Reaction R00024. No gene is listed for this step.
2) 3-Phospho-D-glycerate <=> 3-Phospho-D-glyceroyl phosphate. ATP + 3-Phospho-D-glycerate <=> ADP + 3-Phospho-D-glyceroyl phosphate (R01512, EC 2.7.2.3). Catalysed by phosphoglycerate kinase: Rahaq_3519.
3) 3-Phospho-D-glyceroyl phosphate <=> D-Glyceraldehyde 3-phosphate. D-Glyceraldehyde 3-phosphate + Orthophosphate + NAD+ <=> 3-Phospho-D-glyceroyl phosphate + NADH + H+ (R01061, EC 1.2.1.12). Catalysed by glyceraldehyde 3-phosphate dehydrogenase (phosphorylating): Rahaq_2049, Rahaq_2194.
4) D-Glyceraldehyde 3-phosphate <=> Glycerone phosphate (R01015, EC 5.3.1.1). Catalysed by triosephosphate isomerase (TIM): Rahaq_4322.
5) D-Glyceraldehyde 3-phosphate + Glycerone phosphate <=> D-Fructose 1,6-bisphosphate. D-Fructose 1,6-bisphosphate <=> Glycerone phosphate + D-Glyceraldehyde 3-phosphate (R01068, EC 4.1.2.13). Catalysed by fructose-bisphosphate aldolase, class II: Rahaq_3518; fructose-bisphosphate aldolase, class I: Rahaq_4478.
6) D-Fructose 1,6-bisphosphate <=> D-Fructose 6-phosphate. D-Fructose 1,6-bisphosphate + H2O <=> D-Fructose 6-phosphate + Orthophosphate (R00762, EC 3.1.3.11). Catalysed by fructose-1,6-bisphosphatase II: Rahaq_4317; fructose-1,6-bisphosphatase I: Rahaq_0459.
7) D-Fructose 6-phosphate + D-Glyceraldehyde 3-phosphate <=> D-Erythrose 4-phosphate + D-Xylulose 5-phosphate. Reaction R01067 (Rahaq_1084, Rahaq_1249, Rahaq_1250, Rahaq_3521), as in step 8 of module M00004.
8) D-Erythrose 4-phosphate + Glycerone phosphate <=> Sedoheptulose 1,7-bisphosphate. Sedoheptulose 1,7-bisphosphate <=> Glycerone phosphate + D-Erythrose 4-phosphate (R01829, EC 4.1.2.13). Catalysed by fructose-bisphosphate aldolase, class II: Rahaq_3518; fructose-bisphosphate aldolase, class I: Rahaq_4478.
9) From the product of step 7: D-Erythrose 4-phosphate + D-Fructose 6-phosphate <=> Sedoheptulose 7-phosphate + D-Glyceraldehyde 3-phosphate. Reaction R08575 (Rahaq_1085, Rahaq_3794), as in step 7 of module M00004.
10) From the product of step 8: Sedoheptulose 1,7-bisphosphate <=> Sedoheptulose 7-phosphate. Reaction R01845. No gene is listed for this step.
11) Sedoheptulose 7-phosphate + D-Glyceraldehyde 3-phosphate <=> D-Ribose 5-phosphate + D-Xylulose 5-phosphate. Reaction R01641 (Rahaq_1084, Rahaq_1249, Rahaq_1250, Rahaq_3521), as in step 6 of module M00004.
12) D-Ribose 5-phosphate <=> D-Ribulose 5-phosphate. Reaction R01056 (Rahaq_3508), as in step 5 of module M00004.
13) From the product of step 11: D-Xylulose 5-phosphate <=> D-Ribulose 5-phosphate. Reaction R01529 (Rahaq_0272), as in step 4 of module M00004.
14) D-Ribulose 5-phosphate <=> D-Ribulose 1,5-bisphosphate. ATP + D-Ribulose 5-phosphate <=> ADP + D-Ribulose 1,5-bisphosphate (R01523, EC 2.7.1.19). Catalysed by phosphoribulokinase: Rahaq_0289.

[Methylcitrate cycle (module M00982, partly present)]
1) Oxaloacetate + Propanoyl-CoA <=> 2-Methylcitrate. Reaction R00931. No gene is listed for this step.
2) 2-Methylcitrate <=> 2-Methyl-trans-aconitate. Reaction R11263. No gene is listed for this step.
3) 2-Methyl-trans-aconitate <=> (Z)-But-2-ene-1,2,3-tricarboxylate. Reaction R11264. No gene is listed for this step.
Alternative to steps 2-3: 2-Methylcitrate <=> (Z)-But-2-ene-1,2,3-tricarboxylate. 2-Methylcitrate <=> (Z)-But-2-ene-1,2,3-tricarboxylate + H2O (R04424, EC 4.2.1.79). Catalysed by 2-methylcitrate dehydratase: Rahaq_1873.
4) (Z)-But-2-ene-1,2,3-tricarboxylate <=> (2S,3R)-3-Hydroxybutane-1,2,3-tricarboxylate. (2S,3R)-3-Hydroxybutane-1,2,3-tricarboxylate <=> (Z)-But-2-ene-1,2,3-tricarboxylate + H2O (R04425, EC 4.2.1.99). Catalysed by aconitate hydratase 2 / 2-methylisocitrate dehydratase: Rahaq_3692; aconitate hydratase A / 2-methylisocitrate dehydratase: Rahaq_2603.
5) (2S,3R)-3-Hydroxybutane-1,2,3-tricarboxylate <=> Succinate. (2S,3R)-3-Hydroxybutane-1,2,3-tricarboxylate <=> Pyruvate + Succinate (R00409, EC 4.1.3.30). Catalysed by isocitrate/methylisocitrate lyase: Rahaq_4114.
6) Succinate <=> Fumarate. Reaction R02164 (Rahaq_3151, Rahaq_3150, Rahaq_3153, Rahaq_3152, Rahaq_0413, Rahaq_0412, Rahaq_0411, Rahaq_0410), as in step 6 of module M00173.
7) Fumarate <=> (S)-Malate. Reaction R01082 (Rahaq_5029, Rahaq_2205), as in step 5 of module M00173.
8) (S)-Malate <=> Oxaloacetate. Reaction R00342 (Rahaq_0465), as in step 2 of module M00168. Alternatively: (S)-Malate + Quinone <=> Oxaloacetate + Hydroquinone (R00361, EC 1.1.5.4). Catalysed by malate dehydrogenase (quinone): Rahaq_0126, Rahaq_0133.

[Ectoine biosynthesis, aspartate => ectoine (module M00033, partly present)]
1) L-Aspartate <=> 4-Phospho-L-aspartate. ATP + L-Aspartate <=> ADP + 4-Phospho-L-aspartate (R00480, EC 2.7.2.4). Catalysed by aspartate kinase: Rahaq_4101; bifunctional aspartokinase / homoserine dehydrogenase 1: Rahaq_3799; bifunctional aspartokinase / homoserine dehydrogenase 2: Rahaq_4303.
2) 4-Phospho-L-aspartate <=> L-Aspartate 4-semialdehyde. L-Aspartate 4-semialdehyde + Orthophosphate + NADP+ <=> 4-Phospho-L-aspartate + NADPH + H+ (R02291, EC 1.2.1.11). Catalysed by aspartate-semialdehyde dehydrogenase: Rahaq_0201.
3) L-Aspartate 4-semialdehyde <=> L-2,4-Diaminobutanoate. L-Glutamate + L-Aspartate 4-semialdehyde <=> 2-Oxoglutarate + L-2,4-Diaminobutanoate (R06977, EC 2.6.1.76). Catalysed by diaminobutyrate-2-oxoglutarate transaminase: Rahaq_4872.
4) L-2,4-Diaminobutanoate <=> N(gamma)-Acetyldiaminobutyrate. Reaction R06978. No gene is listed for this step.
5) N(gamma)-Acetyldiaminobutyrate <=> Ectoine. Reaction R06979. No gene is listed for this step.

[Further reactions]
Acetyl-CoA <=> Malonyl-CoA. ATP + Acetyl-CoA + HCO3- <=> ADP + Orthophosphate + Malonyl-CoA (R00742, EC 6.4.1.2). Catalysed by acetyl-CoA carboxylase, biotin carboxylase subunit: Rahaq_4020; acetyl-CoA carboxylase carboxyl transferase subunit alpha: Rahaq_0879; acetyl-CoA carboxylase carboxyl transferase subunit beta: Rahaq_1230; acetyl-CoA carboxylase biotin carboxyl carrier protein: Rahaq_4019.
3-Hydroxypropionyl-CoA <=> Propenoyl-CoA. 3-Hydroxypropionyl-CoA <=> Propenoyl-CoA + H2O (R03045, EC 4.2.1.17). Catalysed by 3-hydroxyacyl-CoA dehydrogenase / enoyl-CoA hydratase / 3-hydroxybutyryl-CoA epimerase: Rahaq_1207; 3-hydroxyacyl-CoA dehydrogenase / enoyl-CoA hydratase / 3-hydroxybutyryl-CoA epimerase / enoyl-CoA isomerase: Rahaq_4149.
Propenoyl-CoA <=> Propanoyl-CoA. Propanoyl-CoA + NADP+ <=> Propenoyl-CoA + NADPH + H+ (R00919, EC 1.3.1.-). Catalysed by acrylyl-CoA reductase (NADPH): Rahaq_1864.
Crotonoyl-CoA <=> (S)-3-Hydroxybutanoyl-CoA. (S)-3-Hydroxybutanoyl-CoA <=> Crotonoyl-CoA + H2O (R03026, EC 4.2.1.17). Catalysed by 3-hydroxyacyl-CoA dehydrogenase / enoyl-CoA hydratase / 3-hydroxybutyryl-CoA epimerase: Rahaq_1207; 3-hydroxyacyl-CoA dehydrogenase / enoyl-CoA hydratase / 3-hydroxybutyryl-CoA epimerase / enoyl-CoA isomerase: Rahaq_4149.
(S)-3-Hydroxybutanoyl-CoA <=> Acetoacetyl-CoA. (S)-3-Hydroxybutanoyl-CoA + NAD+ <=> Acetoacetyl-CoA + NADH + H+ (R01975, EC 1.1.1.35). Catalysed by 3-hydroxyacyl-CoA dehydrogenase / enoyl-CoA hydratase / 3-hydroxybutyryl-CoA epimerase: Rahaq_1207; 3-hydroxyacyl-CoA dehydrogenase / enoyl-CoA hydratase / 3-hydroxybutyryl-CoA epimerase / enoyl-CoA isomerase: Rahaq_4149.
Acetoacetyl-CoA <=> Acetyl-CoA. 2 Acetyl-CoA <=> CoA + Acetoacetyl-CoA (R00238, EC 2.3.1.16). Catalysed by acetyl-CoA acyltransferase: Rahaq_1206, Rahaq_4150.
2-Hydroxymuconate <=> gamma-Oxalocrotonate (R03966, EC 5.3.2.6). Catalysed by 4-oxalocrotonate tautomerase: Rahaq_0113, Rahaq_0154.
Acetaldehyde <=> Acetyl-CoA. Acetaldehyde + CoA + NAD+ <=> Acetyl-CoA + NADH + H+ (R00228, EC 1.2.1.10). Catalysed by acetaldehyde dehydrogenase / alcohol dehydrogenase: Rahaq_2642.
2-Hydroxy-5-methyl-cis,cis-muconate <=> 2-Oxo-5-methyl-cis-muconate (R05389, EC 5.3.2.6). Catalysed by 4-oxalocrotonate tautomerase: Rahaq_0113, Rahaq_0154.
Oxaloacetate + Acetyl-CoA <=> Citrate. Citrate + CoA <=> Acetyl-CoA + H2O + Oxaloacetate (R00351, EC 2.3.3.1). Catalysed by citrate synthase: Rahaq_3154.
Isocitrate <=> Oxalosuccinate. Isocitrate + NADP+ <=> Oxalosuccinate + NADPH + H+ (R01899, EC 1.1.1.42). Catalysed by isocitrate dehydrogenase: Rahaq_2919.
Oxalosuccinate <=> 2-Oxoglutarate. Oxalosuccinate <=> 2-Oxoglutarate + CO2 (R00268, EC 1.1.1.42). Catalysed by isocitrate dehydrogenase: Rahaq_2919.
2-Oxoglutarate <=> L-Glutamate. L-Glutamate + NADP+ + H2O <=> 2-Oxoglutarate + Ammonia + NADPH + H+ (R00248, EC 1.4.1.13, 1.4.1.4). Catalysed by glutamate dehydrogenase (NADP+): Rahaq_0547; glutamate synthase (NADPH) large chain: Rahaq_3956; glutamate synthase (NADPH) small chain: Rahaq_3957.
5-Oxopentanoate <=> Glutarate. 5-Oxopentanoate + NAD+ + H2O <=> Glutarate + NADH + H+ (R02401, EC 1.2.1.20). Catalysed by succinate-semialdehyde dehydrogenase / glutarate-semialdehyde dehydrogenase: Rahaq_3067, Rahaq_4002.
L-Lysine <=> D-Lysine (R00460, EC 5.1.1.10). Catalysed by amino-acid racemase: Rahaq_1128.
(R)-2-Hydroxyglutarate <=> 2-Oxoglutarate (R13036, EC 1.1.-.-). Catalysed by (R)-2-hydroxyglutarate dehydrogenase: Rahaq_2802.
Glycine <=> L-Serine. 5,10-Methylenetetrahydrofolate + Glycine + H2O <=> Tetrahydrofolate + L-Serine (R00945, EC 2.1.2.1). Catalysed by glycine hydroxymethyltransferase: Rahaq_1028.
Hydroxypyruvate <=> D-Glycerate. D-Glycerate + NAD+ <=> Hydroxypyruvate + NADH + H+ (R01388, EC 1.1.1.81). Catalysed by glyoxylate/hydroxypyruvate/2-ketogluconate reductase: Rahaq_0014; glyoxylate/hydroxypyruvate reductase: Rahaq_1691.
D-Glycerate <=> 2-Phospho-D-glycerate. D-Glycerate + ATP <=> 2-Phospho-D-glycerate + ADP (R08572, EC 2.7.1.165). Catalysed by glycerate 2-kinase: Rahaq_0299, Rahaq_0656.
2-Phospho-D-glycerate <=> Phosphoenolpyruvate. 2-Phospho-D-glycerate <=> Phosphoenolpyruvate + H2O (R00658, EC 4.2.1.11). Catalysed by enolase 1/2/3: Rahaq_0663.
5-Carboxy-2-pentenoyl-CoA <=> (3S)-3-Hydroxyadipyl-CoA. 5-Carboxy-2-pentenoyl-CoA + H2O <=> (3S)-3-Hydroxyadipyl-CoA (R06942, EC 4.2.1.17). Catalysed by 3-hydroxyacyl-CoA dehydrogenase / enoyl-CoA hydratase / 3-hydroxybutyryl-CoA epimerase: Rahaq_1207; 3-hydroxyacyl-CoA dehydrogenase / enoyl-CoA hydratase / 3-hydroxybutyryl-CoA epimerase / enoyl-CoA isomerase: Rahaq_4149.
(3S)-3-Hydroxyadipyl-CoA <=> 3-Oxoadipyl-CoA. (3S)-3-Hydroxyadipyl-CoA + NAD+ <=> 3-Oxoadipyl-CoA + NADH + H+ (R06941, EC 1.1.1.157, 1.1.1.35). Catalysed by 3-hydroxybutyryl-CoA dehydrogenase: Rahaq_2362; 3-hydroxyacyl-CoA dehydrogenase / enoyl-CoA hydratase / 3-hydroxybutyryl-CoA epimerase: Rahaq_1207; 3-hydroxyacyl-CoA dehydrogenase / enoyl-CoA hydratase / 3-hydroxybutyryl-CoA epimerase / enoyl-CoA isomerase: Rahaq_4149.
3-Oxoadipyl-CoA <=> Succinyl-CoA. Succinyl-CoA + Acetyl-CoA <=> CoA + 3-Oxoadipyl-CoA (R00829, EC 2.3.1.16). Catalysed by acetyl-CoA acyltransferase: Rahaq_1206, Rahaq_4150.
Acetate <=> Acetyl-CoA. ATP + Acetate + CoA <=> AMP + Diphosphate + Acetyl-CoA (R00235, EC 6.2.1.1). Catalysed by acetyl-CoA synthetase: Rahaq_0385.
CO2 <=> Formate. CO2 + Hydrogen <=> Formate (R12754, EC 1.17.98.5). Catalysed by formate dehydrogenase (hydrogenase) / hydrogen-dependent carbon dioxide reductase: Rahaq_1149.
10-Formyltetrahydrofolate <=> 5,10-Methenyltetrahydrofolate. 5,10-Methenyltetrahydrofolate + H2O <=> 10-Formyltetrahydrofolate + H+ (R01655, EC 3.5.4.9). Catalysed by methylenetetrahydrofolate dehydrogenase (NADP+) / methenyltetrahydrofolate cyclohydrolase: Rahaq_3245.
5,10-Methenyltetrahydrofolate <=> 5,10-Methylenetetrahydrofolate. 5,10-Methylenetetrahydrofolate + NADP+ <=> 5,10-Methenyltetrahydrofolate + NADPH (R01220, EC 1.5.1.5). Catalysed by methylenetetrahydrofolate dehydrogenase (NADP+) / methenyltetrahydrofolate cyclohydrolase: Rahaq_3245.
5,10-Methylenetetrahydrofolate <=> 5-Methyltetrahydrofolate. 5-Methyltetrahydrofolate + NAD+ <=> 5,10-Methylenetetrahydrofolate + NADH + H+ (R07168, EC 1.5.1.54). Catalysed by methylenetetrahydrofolate reductase (NADH): Rahaq_4302.
L-Lysine <=> Cadaverine. L-Lysine <=> Cadaverine + CO2 (R00462, EC 4.1.1.18). Catalysed by lysine decarboxylase: Rahaq_0880; lysine decarboxylase: Rahaq_1995.
(2R)-O-Phospho-3-sulfolactate <=> (2R)-3-Sulfolactate. (2R)-O-Phospho-3-sulfolactate + H2O <=> (2R)-3-Sulfolactate + Orthophosphate (R05789, EC 3.1.3.71). Catalysed by 2-phosphosulfolactate phosphatase: Rahaq_4471.
(2R)-3-Sulfolactate <=> 3-Sulfopyruvate. (2R)-3-Sulfolactate + NAD+ <=> 3-Sulfopyruvate + NADH + H+ (R07136, EC 1.1.1.37). Catalysed by malate dehydrogenase: Rahaq_0465.
D-Galactonate <=> 2-Dehydro-3-deoxy-D-galactonate. D-Galactonate <=> 2-Dehydro-3-deoxy-D-galactonate + H2O (R03033, EC 4.2.1.6). Catalysed by galactonate dehydratase: Rahaq_2690.
D-Fructose 6-phosphate <=> D-Fructose 1,6-bisphosphate. ATP + D-Fructose 6-phosphate <=> ADP + D-Fructose 1,6-bisphosphate (R00756, EC 2.7.1.11). Catalysed by 6-phosphofructokinase 1: Rahaq_4324; 6-phosphofructokinase 2: Rahaq_0773.
6-Phospho-D-gluconate <=> 2-Dehydro-3-deoxy-6-phospho-D-gluconate. 6-Phospho-D-gluconate <=> 2-Dehydro-3-deoxy-6-phospho-D-gluconate + H2O (R02036, EC 4.2.1.12). Catalysed by phosphogluconate dehydratase: Rahaq_2351.
Oxaloacetate <=> Phosphoenolpyruvate. ATP + Oxaloacetate <=> ADP + Phosphoenolpyruvate + CO2 (R00341, EC 4.1.1.49). Catalysed by phosphoenolpyruvate carboxykinase (ATP): Rahaq_0256.
(S)-Malate <=> Pyruvate + CO2. (S)-Malate + NADP+ <=> Pyruvate + CO2 + NADPH + H+ (R00216, EC 1.1.1.40). Catalysed by malate dehydrogenase (oxaloacetate-decarboxylating)(NADP+): Rahaq_1086.
2-Oxo-2,3-dihydrofuran-5-acetate <=> 3-Oxoadipate. 2-Oxo-2,3-dihydrofuran-5-acetate + H2O <=> 3-Oxoadipate (R02991, EC 3.1.1.24). Catalysed by 3-oxoadipate enol-lactonase: Rahaq_1867.
Nitrate <=> Nitrite. Nitrate + Hydroquinone <=> Nitrite + Quinone + H2O (R09497, EC 1.7.5.1). Catalysed by nitrate reductase / nitrite oxidoreductase, alpha subunit: Rahaq_2442; nitrate reductase / nitrite oxidoreductase, beta subunit: Rahaq_2441; nitrate reductase gamma subunit: Rahaq_2439.
Acetaldehyde <=> Acetate. Acetaldehyde + NADP+ + H2O <=> Acetate + NADPH + H+ (R00711, EC 1.2.1.-). Catalysed by aldehyde dehydrogenase: Rahaq_0049.
Glycolaldehyde <=> Glycolate. Glycolaldehyde + NAD+ + H2O <=> Glycolate + NADH + H+ (R01333, EC 1.2.1.21). Catalysed by lactaldehyde dehydrogenase / glycolaldehyde dehydrogenase: Rahaq_4770.
Glycolate <=> Glyoxylate. Glycolate + NADP+ <=> Glyoxylate + NADPH + H+ (R00465, EC 1.1.1.79). Catalysed by glyoxylate/hydroxypyruvate/2-ketogluconate reductase: Rahaq_0014; glyoxylate/hydroxypyruvate reductase: Rahaq_1691.
(S)-Malate <=> Glyoxylate. (S)-Malate + CoA <=> Acetyl-CoA + H2O + Glyoxylate (R00472, EC 2.3.3.9). Catalysed by malate synthase: Rahaq_4115.
Pyruvate <=> Phosphoenolpyruvate. ATP + Pyruvate <=> ADP + Phosphoenolpyruvate (R00200, EC 2.7.1.40). Catalysed by pyruvate kinase: Rahaq_1996, Rahaq_2790.
Pyruvate <=> Acetyl-CoA. Pyruvate + CoA + NAD+ <=> Acetyl-CoA + CO2 + NADH + H+ (R00209, EC 1.2.1.104). Catalysed by pyruvate dehydrogenase E1 component: Rahaq_3705; dihydrolipoyl dehydrogenase: Rahaq_3703; pyruvate dehydrogenase E2 component (dihydrolipoyllysine-residue acetyltransferase): Rahaq_3704.
Pyruvate <=> Acetyl-CoA. Acetyl-CoA + Formate <=> CoA + Pyruvate (R00212, EC 2.3.1.54). Catalysed by formate C-acetyltransferase: Rahaq_1504.
Succinate semialdehyde <=> Succinate. Succinate semialdehyde + NAD+ + H2O <=> Succinate + NADH + H+ (R00713, EC 1.2.1.16, 1.2.1.24). Catalysed by succinate-semialdehyde dehydrogenase / glutarate-semialdehyde dehydrogenase: Rahaq_3067, Rahaq_4002; succinate-semialdehyde dehydrogenase: Rahaq_4756.
Succinate semialdehyde <=> Succinate. Succinate semialdehyde + NADP+ + H2O <=> Succinate + NADPH + H+ (R00714, EC 1.2.1.16, 1.2.1.79). Catalysed by succinate-semialdehyde dehydrogenase / glutarate-semialdehyde dehydrogenase: Rahaq_3067, Rahaq_4002; succinate-semialdehyde dehydrogenase: Rahaq_4756.
(S)-3-Hydroxybutanoyl-CoA <=> Acetoacetyl-CoA. (S)-3-Hydroxybutanoyl-CoA + NADP+ <=> Acetoacetyl-CoA + NADPH + H+ (R01976, EC 1.1.1.157). Catalysed by 3-hydroxybutyryl-CoA dehydrogenase: Rahaq_2362.
L-Glutamate <=> L-Glutamine. 2 L-Glutamate + NADP+ <=> L-Glutamine + 2-Oxoglutarate + NADPH + H+ (R00114, EC 1.4.1.13). Catalysed by glutamate synthase (NADPH) large chain: Rahaq_3956; glutamate synthase (NADPH) small chain: Rahaq_3957.
2-Oxoglutarate <=> Succinyl-CoA. 2-Oxoglutarate + CoA + NAD+ <=> Succinyl-CoA + CO2 + NADH + H+ (R08549, EC 1.2.1.105). Catalysed by 2-oxoglutarate dehydrogenase E1 component: Rahaq_3149; dihydrolipoyl dehydrogenase: Rahaq_3703; 2-oxoglutarate dehydrogenase E2 component (dihydrolipoamide succinyltransferase): Rahaq_3148.
4-Aminobutanoate <=> Succinate semialdehyde. 4-Aminobutanoate + 2-Oxoglutarate <=> Succinate semialdehyde + L-Glutamate (R01648, EC 2.6.1.19). Catalysed by 4-aminobutyrate aminotransferase: Rahaq_4736.
L-Glutamate <=> L-Glutamyl-tRNA(Glu). tRNA(Glu) + L-Glutamate + ATP <=> L-Glutamyl-tRNA(Glu) + Diphosphate + AMP (R05578, EC 6.1.1.17). Catalysed by glutamyl-tRNA synthetase: Rahaq_1119.
L-Glutamyl-tRNA(Glu) <=> (S)-4-Amino-5-oxopentanoate. L-Glutamyl-tRNA(Glu) + NADPH + H+ <=> (S)-4-Amino-5-oxopentanoate + tRNA(Glu) + NADP+ (R04109, EC 1.2.1.70). Catalysed by glutamyl-tRNA reductase: Rahaq_2277.
(S)-4-Amino-5-oxopentanoate <=> 5-Aminolevulinate. 5-Aminolevulinate <=> (S)-4-Amino-5-oxopentanoate (R02272, EC 5.4.3.8). Catalysed by glutamate-1-semialdehyde 2,1-aminomutase: Rahaq_3653.
5-Aminolevulinate <=> Porphobilinogen. 2 5-Aminolevulinate <=> Porphobilinogen + 2 H2O (R00036, EC 4.2.1.24). Catalysed by porphobilinogen synthase: Rahaq_2736.
Porphobilinogen <=> Hydroxymethylbilane. 4 Porphobilinogen + H2O <=> Hydroxymethylbilane + 4 Ammonia (R00084, EC 2.5.1.61). Catalysed by hydroxymethylbilane synthase: Rahaq_4248.
Hydroxymethylbilane <=> Uroporphyrinogen III. Hydroxymethylbilane <=> Uroporphyrinogen III + H2O (R03165, EC 4.2.1.75). Catalysed by uroporphyrinogen-III synthase: Rahaq_4249.
Uroporphyrinogen III <=> Precorrin 2. 2 S-Adenosyl-L-methionine + Uroporphyrinogen III <=> 2 S-Adenosyl-L-homocysteine + Precorrin 2 (R03194, EC 2.1.1.107). Catalysed by uroporphyrin-III C-methyltransferase / precorrin-2 dehydrogenase / sirohydrochlorin ferrochelatase: Rahaq_0275, Rahaq_0675; uroporphyrin-III C-methyltransferase: Rahaq_2386; uroporphyrin-III C-methyltransferase: Rahaq_4250.
Precorrin 2 <=> Sirohydrochlorin. Precorrin 2 + NAD+ <=> Sirohydrochlorin + NADH + H+ (R03947, EC 1.3.1.76). Catalysed by uroporphyrin-III C-methyltransferase / precorrin-2 dehydrogenase / sirohydrochlorin ferrochelatase: Rahaq_0275, Rahaq_0675.
Isocitrate <=> Glyoxylate. Isocitrate <=> Succinate + Glyoxylate (R00479, EC 4.1.3.1). Catalysed by isocitrate/methylisocitrate lyase: Rahaq_4114.
3-Phospho-D-glycerate <=> 3-Phosphonooxypyruvate. 3-Phospho-D-glycerate + NAD+ <=> 3-Phosphonooxypyruvate + NADH + H+ (R01513, EC 1.1.1.95). Catalysed by D-3-phosphoglycerate dehydrogenase / 2-oxoglutarate reductase: Rahaq_3507.
Glycerone phosphate <=> Methylglyoxal. Glycerone phosphate <=> Methylglyoxal + Orthophosphate (R01016, EC 4.2.3.3). Catalysed by methylglyoxal synthase: Rahaq_1557.
D-Ribose 5-phosphate <=> 5-Phospho-alpha-D-ribose 1-diphosphate. ATP + D-Ribose 5-phosphate <=> AMP + 5-Phospho-alpha-D-ribose 1-diphosphate (R01049, EC 2.7.6.1). Catalysed by ribose-phosphate pyrophosphokinase: Rahaq_2280.
